KBase model GCF_000196295.1: Histidine metabolism
Organism: Neisseria lactamica 020-06
10 reactions and 11 genes.
The model file names no subsystems; reactions are grouped by the subsystem or pathway that their identifiers have in BiGG, VMH, KEGG or MetaCyc, so a group may be only a fragment of its pathway.

1. 5-Amino-2-oxopentanoate:2-oxoglutarate aminotransferase (rxn02320_c0), EC 2.6.1.9
   2-Oxoglutarate + L-histidinol-phosphate <=> L-Glutamate + imidazole acetol-phosphate  (cytosol)
   Genes: NLA_RS03735

2. 1-(5-phospho-D-ribosyl)-ATP:diphosphate phospho-alpha-D-ribosyl-transferase (rxn00789_c0), EC 2.4.2.17
   ATP + PRPP => PPi + H+ + Phosphoribosyl-ATP  (cytosol)
   Genes: NLA_RS03750 or NLA_RS07390

3. Phosphoribosyl-ATP pyrophosphohydrolase (rxn02834_c0), EC 3.6.1.31
   H2O + Phosphoribosyl-ATP => PPi + 2 H+ + Phosphoribosyl-AMP  (cytosol)
   Genes: NLA_RS08445 and NLA_RS08315

4. 1-(5-phospho-D-ribosyl)-AMP 1,6-hydrolase (rxn02835_c0), EC 3.5.4.19
   H2O + Phosphoribosyl-AMP <=> phosphoribosylformiminoaicar-phosphate  (cytosol)
   Genes: NLA_RS08445 and NLA_RS08315

5. N-(5'-Phospho-D-ribosylformimino)-5-amino-1- (5''-phospho-D-ribosyl)-4-imidazolecarboxamide ketol-isomerase (rxn03175_c0), EC 5.3.1.16
   H+ + phosphoribosylformiminoaicar-phosphate <=> phosphoribulosylformimino-AICAR-phosphate  (cytosol)
   Genes: NLA_RS08305

6. Imidazole-glycerol-3-phosphate synthase (rxn03135_c0), EC 2.4.2.-, 4.1.3.-, 4.3.2.10
   L-Glutamine + phosphoribulosylformimino-AICAR-phosphate => L-Glutamate + 2 H+ + D-erythro-imidazol-glycerol-phosphate + AICAR  (cytosol)
   Genes: NLA_RS08310 and NLA_RS08300

7. D-erythro-1-(Imidazol-4-yl)glycerol 3-phosphate hydro-lyase (rxn02473_c0), EC 4.2.1.19
   D-erythro-imidazol-glycerol-phosphate => H2O + imidazole acetol-phosphate  (cytosol)
   Genes: NLA_RS03730

8. L-Histidinol-phosphate phosphohydrolase (rxn02160_c0), EC 3.1.3.15
   H2O + L-histidinol-phosphate => Phosphate + L-Histidinol  (cytosol)
   Genes: NLA_RS01815

9. L-Histidinol:NAD+ oxidoreductase (rxn02159_c0), EC 1.1.1.23
   NAD + L-Histidinol <=> NADH + H+ + L-Histidinal  (cytosol)
   Genes: NLA_RS03740

10. L-Histidinal:NAD+ oxidoreductase (rxn00863_c0), EC 1.1.1.23
   H2O + NAD + L-Histidinal => NADH + 2 H+ + L-Histidine  (cytosol)
   Genes: NLA_RS03740

Genes: NLA_RS03735, NLA_RS03750, NLA_RS07390, NLA_RS01815, NLA_RS03740, NLA_RS08445, NLA_RS08315, NLA_RS08305, NLA_RS08310, NLA_RS08300, NLA_RS03730